Pathway: Cationic antimicrobial peptide (CAMP) resistance - Yersinia pseudotuberculosis PB1/+ (serotype 1B)
KEGG pathway ypb01503
Organism: Yersinia pseudotuberculosis PB1/+ (serotype 1B) (Prokaryotes > Bacteria > Enterobacteria > Yersinia)
The steps and any description are KEGG's general ones. This genome's genes are matched to them by orthology.
Class: Human Diseases > Drug resistance: antimicrobial

Cationic antimicrobial peptides (CAMPs) play an important role in host defense against microbial infection and are key components of the innate immune response. These are found among all classes of life ranging from prokaryotes to humans. In addition to the natural peptides, thousands of synthetic variants have been produced. CAMPs weaken the integrity of the bacterial inner and outer membranes and subsequently kill bacterial cells. On the other hand, bacteria have developed a number of mechanisms against CAMPs. These resistance mechanisms include decreased affinity to CAMPs by substitution of anionic cell surface constituents with cationic molecules; biosynthesis and crosslinking of cell envelope components; external trapping mechanisms that bind or neutralize the CAMPs by direct secretion of proteins, or the release of CAMPs binding molecules from the host cell surface; membrane efflux pumps; and production of peptidases.

## Interactions and regulation (reference wiring, genes placed by orthology)
* C18G peptide activates YPTS_2519 [phoQ].
* YPTS_2519 [phoQ] activates YPTS_2518 [phoP].
* YPTS_2518 [phoP] induces expression of YPTS_1744 [pagP], YPTS_2405 [arnB], YPTS_2404 [arnC], YPTS_2403 [arnA], YPTS_2402 [arnD], YPTS_2401 [arnT], YPTS_2400 [arnE] and YPTS_2399 [arnF].
* YPTS_4028 [prtC] inhibits LL-37.
* YPTS_0498 [basS] activates YPTS_0499 [basR].
* YPTS_0499 [basR] induces expression of YPTS_2405 [arnB], YPTS_2404 [arnC], YPTS_2403 [arnA], YPTS_2402 [arnD], YPTS_2401 [arnT], YPTS_2400 [arnE], YPTS_2399 [arnF] and YPTS_2364 [eptA].
* YPTS_2349 [sapA] binds YPTS_2350 [sapB].
* YPTS_2352 [sapD] binds YPTS_2350 [sapB].
* YPTS_2353 [sapF] binds YPTS_2351 [sapC].
* YPTS_3099 [cutF] activates YPTS_0070 [cpxA].
* YPTS_0070 [cpxA] activates YPTS_0071 [cpxR].
* YPTS_0071 [cpxR] induces expression of YPTS_0450 [amiABC]/YPTS_3144 [amiABC], YPTS_2382 [ldtA_B_C_E], YPTS_0782 [degP], YPTS_0018 [dsbA] and YPTS_3927 [PPIA].
* YPTS_0521 [acrA]/YPTS_1026 [acrA]/YPTS_3445 [acrA] binds YPTS_0522 [acrB]/YPTS_1025 [acrB]/YPTS_3444 [acrB].
* The complex of YPTS_0521 [acrA]/YPTS_1026 [acrA]/YPTS_3445 [acrA] + YPTS_0522 [acrB]/YPTS_1025 [acrB]/YPTS_3444 [acrB] binds YPTS_3541 [tolC]/YPTS_3620 [tolC].
* YPTS_3111 [lpxA] activates KDO2-lipid A.

## Genes
* YPTS_2519: integral membrane sensor signal transduction histidine kinase [K07637; EC 2.7.13.3]
* YPTS_2518: two component transcriptional regulator, winged helix family [K07660]
* YPTS_4066: sulfatase [K12975; EC 2.7.8.42]
* YPTS_1744: Antimicrobial peptide resistance and lipid A acylation PagP [K12973; EC 2.3.1.251]
* YPTS_2405: DegT/DnrJ/EryC1/StrS aminotransferase [K07806; EC 2.6.1.87]
* YPTS_2404: glycosyl transferase family 2 [K10012; EC 2.4.2.53]
* YPTS_2403: NAD-dependent epimerase/dehydratase [K10011; EC 2.1.2.13, 1.1.1.305]
* YPTS_2402: polysaccharide deacetylase [K13014; EC 3.5.1.-]
* YPTS_2401: glycosyl transferase family 39 [K07264; EC 2.4.2.43]
* YPTS_2400: small multidrug resistance protein [K12962]
* YPTS_2399: conserved hypothetical protein [K12963]
* YPTS_0498: integral membrane sensor signal transduction histidine kinase [K07643; EC 2.7.13.3]
* YPTS_0499: two component transcriptional regulator, winged helix family [K07771]
* YPTS_2364: protein of unknown function DUF1705 [K03760; EC 2.7.8.43]
* YPTS_2349: extracellular solute-binding protein family 5 [K19226]
* YPTS_2350: binding-protein-dependent transport systems inner membrane component [K19227]
* YPTS_2351: binding-protein-dependent transport systems inner membrane component [K19228]
* YPTS_2352: oligopeptide/dipeptide ABC transporter, ATPase subunit [K19229]
* YPTS_2353: ABC transporter related [K19230]
* YPTS_4028: Peptidase M10 serralysin [K01406; EC 3.4.24.40]
* YPTS_3099: copper resistance lipoprotein NlpE [K06079]
* YPTS_0070: integral membrane sensor signal transduction histidine kinase [K07640; EC 2.7.13.3]
* YPTS_0071: two component transcriptional regulator, winged helix family [K07662]
* YPTS_0450: cell wall hydrolase/autolysin [K01448; EC 3.5.1.28]
* YPTS_3144: cell wall hydrolase/autolysin [K01448; EC 3.5.1.28]
* YPTS_2382: ErfK/YbiS/YcfS/YnhG family protein [K19236]
* YPTS_0782: protease Do [K04771; EC 3.4.21.107]
* YPTS_0018: DSBA oxidoreductase [K03673; EC 1.8.4.15]
* YPTS_3927: peptidyl-prolyl cis-trans isomerase cyclophilin type [K03767; EC 5.2.1.8]
* YPTS_0521: efflux transporter, RND family, MFP subunit [K03585]
* YPTS_1026: efflux transporter, RND family, MFP subunit [K03585]
* YPTS_3445: efflux transporter, RND family, MFP subunit [K03585]
* YPTS_0522: transporter, hydrophobe/amphiphile efflux-1 (HAE1) family [K18138]
* YPTS_1025: transporter, hydrophobe/amphiphile efflux-1 (HAE1) family [K18138]
* YPTS_3444: transporter, hydrophobe/amphiphile efflux-1 (HAE1) family [K18138]
* YPTS_3541: type I secretion outer membrane protein, TolC family [K12340]
* YPTS_3620: outer membrane efflux protein [K12340]
* YPTS_3111: acyl-(acyl-carrier-protein)--UDP-N-acetylglucosamine O-acyltransferase [K00677; EC 2.3.1.129]
